Organism: Rattus norvegicus
Category: Metabolic
Propagated by homology from PW022412

Reactions among these elements
1. Dihydroxyacetone phosphate + NADH => Glycerol 3-phosphate + NAD; catalysed by Glycerol-3-phosphate dehydrogenase [NAD(+)], cytoplasmic
2. Palmitoleyl-CoA + Glycerol 3-phosphate => Coenzyme A + LysoPA(16:1(9Z)/0:0); catalysed by Glycerol-3-phosphate acyltransferase (Gpat2), glycerol-3-phosphate acyltransferase
3. LysoPA(16:1(9Z)/0:0) + Osbondoyl-CoA => Coenzyme A + PA(16:1(9Z)/22:5(4Z,7Z,10Z,13Z,16Z)); catalysed by 1-Acyl-sn-glycerol-3-phosphate acyltransferase
4. PA(16:1(9Z)/22:5(4Z,7Z,10Z,13Z,16Z)) + Water => DG(16:1(9Z)/22:5(4Z,7Z,10Z,13Z,16Z)/0:0) + Phosphate; catalysed by Phosphatidate phosphatase
5. DG(16:1(9Z)/22:5(4Z,7Z,10Z,13Z,16Z)/0:0) + Erucoyl-CoA => TG(16:1(9Z)/22:5(4Z,7Z,10Z,13Z,16Z)/22:1(13Z)) + Coenzyme A; catalysed by Diacylglycerol O-acyltransferase

Proteins
Glycerol-3-phosphate dehydrogenase [NAD(+)], cytoplasmic (Gpd1, Q5I0F4)

Metabolites
Coenzyme A; DG(16:1(9Z)/22:5(4Z,7Z,10Z,13Z,16Z)/0:0); Dihydroxyacetone phosphate; Erucoyl-CoA; Glycerol 3-phosphate; Hydrogen Ion; LysoPA(16:1(9Z)/0:0); NAD; NADH; Osbondoyl-CoA; PA(16:1(9Z)/22:5(4Z,7Z,10Z,13Z,16Z)); Palmitoleyl-CoA; Phosphate; TG(16:1(9Z)/22:5(4Z,7Z,10Z,13Z,16Z)/22:1(13Z)); Water

Description
A triglyceride (TG, triacylglycerol, TAG, or triacylglyceride) is an ester derived from glycerol and three fatty acids. Triglycerides are the main constituents of body fat in humans and other animals, as well as vegetable fat. They are also present in the blood to enable the bidirectional transference of adipose fat and blood glucose from the liver, and are a major component of human skin oils. (Wikipedia) De novo biosynthesis of triglycerides is also known as the phosphatidic acid pathway, and it is mainly associated with the liver and adipose tissue. All membrane-localized enzymes are coloured dark green in the image. First, dihydroxyacetone phosphate (or glycerone phosphate) from glycolysis is used by the cytosolic enzyme glycerol-3-phosphate dehydrogenase [NAD(+)] to synthesize sn-glycerol 3-phosphate. Second, the mitochondrial outer membrane enzyme glycerol-3-phosphate acyltransferase esterifies an acyl-group to the sn-1 position of sn-glycerol 3-phosphate to form 1-acyl-sn-glycerol 3-phosphate (lysophosphatidic acid or LPA). The next three steps are localized to the endoplasmic reticulum membrane. The enzyme 1-acyl-sn-glycerol-3-phosphate acyltransferase converts LPA into phosphatidic acid (1,2-diacyl-sn-glycerol 3-phosphate) by esterifying an acyl-group to the sn-2 position of the glycerol backbone. Next, magnesium-dependent phosphatidate phosphatase catalyzes the conversion of phosphatidic acid into diacylglycerol. Last, the enzyme diacylglycerol O-acyltransferase synthesizes triacylglycerol from diacylglycerol and a fatty acyl-CoA.

Pathway: De Novo Triacylglycerol Biosynthesis TG(16:1(9Z)/22:5(4Z,7Z,10Z,13Z,16Z)/22:1(13Z)) (PW172583)